One subsystem of Bacillota_E_sp_3 (MetabioinfomicsLab/Sanguineti_2025_code), a genome-scale metabolic model of an organism or community that the file does not name: 7 reactions and 3 genes.

1. L-homocysteine hydrogen-sulfide-lyase (deaminating; 2-oxobutanoate-forming), EC 4.4.1.2
   H2O + Homocysteine → H+ + NH3 + H2S + 2-Oxobutyrate  (cytosol)
   Genes: mca_mca_bin_173119_contig_155851_1382_2536
   KEGG R01283; MetaNetX MNXR106902

2. L-serine hydro-lyase (adding hydrogen sulfide, L-cysteine-forming), EC 4.2.1.22, 4.2.1.21
   H+ + L-Serine + H2S ⇌ H2O + L-Cysteine  (cytosol)
   Genes: mca_mca_bin_173119_contig_143898_4430_3486 and mca_mca_bin_173119_contig_155851_1364_2536
   KEGG R00891; MetaNetX MNXR96986

3. L-homocysteine hydrogen-sulfide-lyase, EC 4.4.1.2
   Homocysteine ⇌ H+ + H2S + 2-Aminobut-2-enoate  (cytosol)
   Genes: mca_mca_bin_173119_contig_155851_1382_2536
   KEGG R08633; MetaNetX MNXR112153

4. 2-Aminobut-2-enoate aminohydrolase (spontaneous), EC 4.4.1.2
   H2O + 2-Aminobut-2-enoate → NH3 + 2-Oxobutyrate  (cytosol)
   Genes: mca_mca_bin_173119_contig_155851_1382_2536
   KEGG R08637; MetaNetX MNXR112157

5. L-Serine hydro-lyase (adding homocysteine), EC 4.2.1.22, 4.2.1.21
   L-Serine + Homocysteine ⇌ H2O + Cystathionine  (cytosol)
   Genes: mca_mca_bin_173119_contig_143898_4430_3486 and mca_mca_bin_173119_contig_155851_1364_2536
   KEGG R01289; MetaNetX MNXR106903

6. L-Serine hydro-lyase (adding homocysteine), EC 4.2.1.22, 4.2.1.21
   L-Serine + Selenohomocysteine ⇌ H2O + Selenocystathionine  (cytosol)
   Genes: mca_mca_bin_173119_contig_143898_4430_3486 and mca_mca_bin_173119_contig_155851_1364_2536
   KEGG R04942; MetaNetX MNXR104317

7. L-serine hydro-lyase (adding homocysteine; L-cystathionine-forming), EC 4.2.1.22, 4.2.1.21
   L-Serine + Homocysteine ⇌ H2O + (2R)-2-azaniumyl-4-{[(2R)-2-azaniumyl-2-carboxylatoethyl]sulfanyl}butanoate  (cytosol)
   Genes: mca_mca_bin_173119_contig_143898_4430_3486 and mca_mca_bin_173119_contig_155851_1364_2536

Subsystem: hydrogen sulfide biosynthesis II (mammalian)